Biosynthesis of nucleotide sugars - Streptomyces kordofanensis
KEGG pathway skor01250
Organism: Streptomyces kordofanensis (Prokaryotes > Bacteria > Actinomycetota > Streptomyces)
The steps and any description are KEGG's general ones. This genome's genes are matched to them by orthology.
Only part of this genome's gene assignments is listed here.
Class: Pathway map

## UDP-GlcNAc biosynthesis, prokaryotes, Fru-6P => UDP-GlcNAc (module M00909, complete in this genome)
(1) D-Fructose 6-phosphate => D-Glucosamine 6-phosphate. L-Glutamine + D-Fructose 6-phosphate <=> L-Glutamate + D-Glucosamine 6-phosphate (R00768, EC 2.6.1.16). Catalysed by glutamine---fructose-6-phosphate transaminase (isomerizing): glmS (LUW75_08530), glmS (LUW75_16380).
(2) D-Glucosamine 6-phosphate => alpha-D-Glucosamine 1-phosphate. Reaction R02060.
(3) alpha-D-Glucosamine 1-phosphate => N-Acetyl-alpha-D-glucosamine 1-phosphate. Acetyl-CoA + alpha-D-Glucosamine 1-phosphate <=> CoA + N-Acetyl-alpha-D-glucosamine 1-phosphate (R05332, EC 2.3.1.157). Catalysed by bifunctional UDP-N-acetylglucosamine pyrophosphorylase / glucosamine-1-phosphate N-acetyltransferase: glmU (LUW75_15110).
(4) N-Acetyl-alpha-D-glucosamine 1-phosphate => UDP-N-acetyl-alpha-D-glucosamine. UTP + N-Acetyl-alpha-D-glucosamine 1-phosphate <=> Diphosphate + UDP-N-acetyl-alpha-D-glucosamine (R00416, EC 2.7.7.23). Catalysed by bifunctional UDP-N-acetylglucosamine pyrophosphorylase / glucosamine-1-phosphate N-acetyltransferase: glmU.

## Modules complete in this genome
  UDP-GlcNAc biosynthesis, prokaryotes, Fru-6P => UDP-GlcNAc (M00909)
  UDP-MurNAc biosynthesis, Fru-6P => UDP-MurNAc (M00995)
